Porphyrin and chlorophyll metabolism in Achromobacter xylosoxidans (strain A8)
Subsystem of Path2Models BMID000000141388, a genome-scale metabolic model of Achromobacter xylosoxidans (strain A8). It holds 29 reactions and 32 genes.
The model assigns no subsystems; reactions are grouped by the KEGG pathway of their KEGG reaction, so a group may be only a fragment of its pathway. Arrows are two-way because the pipeline did not curate directions.

reaction | equation | compartment | EC | gene rule | PMID
MNXR55622_i: protoheme IX farnesyltransferase | H2O + heme b + Farnesyl diphosphate ⇌ diphosphate(3-) + ferroheme o | intracellular | 2.5.1.- | AXYL_00224 or MetaCyc_GJUB_224_MONOMER | -
MNXR2936_i: R07412 | ferroheme o ⇌ heme a | intracellular | - | AXYL_00223 | -
MNXR48752_i: L-glutamate:tRNA(Glu) ligase (AMP-forming) | ATP + L-glutamate + tRNA(Glu) ⇌ diphosphate(3-) + AMP + L-glutamyl-tRNA(Glu) | intracellular | 6.1.1.17, 6.1.1.24 | AXYL_00646 or MetaCyc_GJUB_646_MONOMER | -
MNXR48203_i: L-glutamate-semialdehyde: NADP+ oxidoreductase(L-glutamyl-tRNA(Glu)-forming) | H(+) + NADPH + L-glutamyl-tRNA(Glu) ⇌ (S)-4-amino-5-oxopentanoic acid zwitterion + NADP(+) + tRNA(Glu) | intracellular | 1.2.1.70 | AXYL_05961 or MetaCyc_GJUB_5961_MONOMER | -
MNXR2422_i: (S)-4-Amino-5-oxopentanoate 4,5-aminomutase | 5-aminolevulinate ⇌ (S)-4-amino-5-oxopentanoic acid zwitterion | intracellular | 5.4.3.8 | AXYL_00600 or MetaCyc_GJUB_600_MONOMER | -
MNXR51738_i: magnesium-protoporphyrin-IX 13-monomethyl ester,NADPH:oxygen oxidoreductase (hydroxylating) | H2O + NADP(+) + 131-hydroxy-magnesium-protoporphyrin IX 13-monomethyl ester ⇌ H(+) + dioxygen + NADPH + magnesium-protoporphyrin IX 13-monomethyl ester | intracellular | 1.14.13.81 | - | -
MNXR51131_i: S-adenosyl-L-methionine:magnesium-protoporphyrin-IX O-methyltransferase | S-adenosyl-L-homocysteine + magnesium-protoporphyrin IX 13-monomethyl ester ⇌ S-adenosyl-L-methionine + Mg-protoporphyrin | intracellular | 2.1.1.11 | - | -
MNXR1273_i: coproporphyrinogen-III:S-adenosyl-L-methionine oxidoreductase(decarboxylating) | 2 CO(2) + 2 5'-deoxyadenosine + protoporphyrinogen(2-) + 2 L-methionine zwitterion ⇌ 2 S-adenosyl-L-methionine + coproporphyrinogen III(4-) | intracellular | 1.3.99.22 | AXYL_02260 or AXYL_03348 or AXYL_02108 or MetaCyc_GJUB_2260_MONOMER or MetaCyc_GJUB_3348_MONOMER | -
MNXR32574_i: S-adenosyl-L-methionine:uroporphyrin-III C-methyltransferase | H(+) + 2 S-adenosyl-L-homocysteine + dihydrosirohydrochlorin ⇌ 2 S-adenosyl-L-methionine + uroporphyrinogen III(8-) | intracellular | 2.1.1.107 | AXYL_01883 or AXYL_05137 | -
MNXR5288_i: Uroporphyrinogen-III carboxy-lyase | 4 H(+) + uroporphyrinogen III(8-) ⇌ 4 CO(2) + coproporphyrinogen III(4-) | intracellular | 4.1.1.37 | AXYL_00380 or MetaCyc_GJUB_380_MONOMER | -
MNXR1272_i: Coproporphyrinogen:oxygen oxidoreductase(decarboxylating) | 2 H(+) + dioxygen + coproporphyrinogen III(4-) ⇌ 2 CO(2) + 2 H2O + protoporphyrinogen(2-) | intracellular | 1.3.3.3 | AXYL_02108 or AXYL_02260 or AXYL_03348 or MetaCyc_GJUB_2108_MONOMER | -
MNXR5289_i: Uroporphyrinogen I carboxy-lyase | 4 H(+) + uroporphyrinogen I ⇌ 4 CO(2) + coproporphyrinogen I | intracellular | 4.1.1.37 | AXYL_00380 or MetaCyc_GJUB_380_MONOMER | -
MNXR56673_i: protoporphyrinogen-IX:oxygen oxidoreductase | 3 hydrogen peroxide + Protoporphyrin ⇌ protoporphyrinogen(2-) + 3 dioxygen | intracellular | 1.3.3.4 | - | -
MNXR37660_i: magnesium-protoporphyrin-IX 13-monomethyl ester,NADPH:oxygen oxidoreductase (hydroxylating) | 2 H2O + NADP(+) + 131-oxo-magnesium-protoporphyrin IX 13-monomethyl ester ⇌ H(+) + dioxygen + NADPH + 131-hydroxy-magnesium-protoporphyrin IX 13-monomethyl ester | intracellular | 1.14.13.81 | - | -
MNXR37661_i: magnesium-protoporphyrin-IX 13-monomethyl ester,NADPH:oxygen oxidoreductase (hydroxylating) | 2 H2O + NADP(+) + divinyl protochlorophyllide a ⇌ H(+) + dioxygen + NADPH + 131-oxo-magnesium-protoporphyrin IX 13-monomethyl ester | intracellular | 1.14.13.81 | - | -
MNXR5287_i: Hydroxymethylbilane hydro-lyase(cyclizing) | H2O + uroporphyrinogen III(8-) ⇌ preuroporphyrinogen(8-) | intracellular | 4.2.1.75 | AXYL_01882 | -
MNXR2980_i: porphobilinogen:(4-[2-carboxyethyl]-3-[carboxymethyl]pyrrol-2-yl)methyltransferase (hydrolysing) | H2O + 4 porphobilinogen(1-) ⇌ 4 NH4(+) + preuroporphyrinogen(8-) | intracellular | 2.5.1.61, 4.2.1.24, 4.3.1.8 | AXYL_01881 | -
MNXR55730_i: Magnesium-protoporphyrin IX chelatase | H2O + ATP + Mg(2+) + Protoporphyrin ⇌ 3 H(+) + ADP + phosphate + Mg-protoporphyrin | intracellular | 6.6.1.1 | MetaCyc_GJUB_1216_MONOMER or MetaCyc_GJUB_2272_MONOMER | -
MNXR38018_i: Chlorophyllide-a:NADP+ 7,8-oxidoreductase | H(+) + NADPH + monovinyl protochlorophyllide a ⇌ NADP(+) + chlorophyllide a | intracellular | 1.3.1.33 | - | -
MNXR60060_i: ATP-dependent ferredoxin:protochlorophyllide-a 7,8-oxidoreductase | reduced ferredoxin + 2 ATP + chlorophyllide a ⇌ oxidized ferredoxin + 2 ADP + 2 phosphate + monovinyl protochlorophyllide a | intracellular | 1.3.7.7 | - | -
MNXR38021_i: chlorophyllide-a:NADP+ oxidoreductase | H(+) + NADPH + divinyl protochlorophyllide a ⇌ NADP(+) + monovinyl protochlorophyllide a | intracellular | 1.3.1.33, 1.3.1.75 | - | -
MNXR55401_i: protoheme ferro-lyase (protoporphyrin-forming) | 2 H(+) + heme b ⇌ Fe(2+) + Protoporphyrin | intracellular | 4.99.1.1 | AXYL_01168 or MetaCyc_GJUB_1168_MONOMER | -
MNXR55914_i: S-Adenosyl-L-methionine:uroporphyrin-III C-methyltransferase | H(+) + 2 H(+) + siroheme ⇌ Fe(2+) + sirohydrochlorin | intracellular | 4.99.1.4 | AXYL_05137 | -
MNXR32398_i: S-Adenosyl-L-methionine:uroporphyrin-III C-methyltransferase | H(+) + NADH(2-) + sirohydrochlorin ⇌ NAD(+) + dihydrosirohydrochlorin | intracellular | 1.3.1.76, 2.1.1.107 | AXYL_05137 | -
MNXR4380_i: 5-aminolevulinate hydro-lyase (adding 5-aminolevulinate and cyclizing; porphobilinogen-forming) | H(+) + 2 H2O + porphobilinogen(1-) ⇌ 2 5-aminolevulinate | intracellular | 4.2.1.24 | AXYL_06408 or MetaCyc_GJUB_6408_MONOMER | -
MNXR55175_i: ATP:cob(I)yrinic acid-a,c-diamide Cobeta-adenosyltransferase | H(+) + ATP + Cob(I)yrinate a,c diamide ⇌ adenosylcob(III)yrinate a,c-diamide + triphosphate(4-) | intracellular | 2.5.1.17 | AXYL_06099 or AXYL_06260 | -
MNXR1053_i: ATP:cobinamide Cobeta-adenosyltransferase | H(+) + cob(I)inamide + ATP ⇌ triphosphate(4-) + adenosylcobinamide | intracellular | 2.5.1.17 | AXYL_06099 or AXYL_06260 or MetaCyc_GJUB_6099_MONOMER or MetaCyc_GJUB_6260_MONOMER | -
MNXR39725_i: ATP:cob(I)alamin Co-beta-adenosyltransferase | H(+) + ATP + cob(I)alamin ⇌ triphosphate(4-) + adenosylcobalamin | intracellular | 2.5.1.17 | MetaCyc_GJUB_6099_MONOMER or MetaCyc_GJUB_6260_MONOMER | -
MNXR36169_i: R05224 | 2 H2O + 2 ATP + 2 L-glutamine zwitterion + hydrogenobyrinate ⇌ 2 H(+) + 2 ADP + 2 L-glutamate + 2 phosphate + hydrogenobyrinate a,c-diamide | intracellular | 6.3.5.9 | MetaCyc_GJUB_6785_MONOMER | -

Genes: AXYL_02260, AXYL_03348, AXYL_02108, MetaCyc_GJUB_2260_MONOMER, MetaCyc_GJUB_3348_MONOMER, MetaCyc_GJUB_2108_MONOMER, AXYL_00224, MetaCyc_GJUB_224_MONOMER, AXYL_01168, MetaCyc_GJUB_1168_MONOMER, AXYL_00380, MetaCyc_GJUB_380_MONOMER, AXYL_01882, AXYL_01883, AXYL_05137, AXYL_01881, AXYL_06408, MetaCyc_GJUB_6408_MONOMER, AXYL_00600, MetaCyc_GJUB_600_MONOMER, AXYL_05961, MetaCyc_GJUB_5961_MONOMER, AXYL_00646, MetaCyc_GJUB_646_MONOMER, AXYL_06099, AXYL_06260, MetaCyc_GJUB_6099_MONOMER, MetaCyc_GJUB_6260_MONOMER, AXYL_00223, MetaCyc_GJUB_1216_MONOMER, MetaCyc_GJUB_2272_MONOMER, MetaCyc_GJUB_6785_MONOMER